Cardiolipin Biosynthesis CL(i-12:0/13:0/i-15:0/19:0) (SMP0306245)

Organism: Mus musculus
Category: Metabolite Pathway / Metabolic

Reactions among these elements:
1. Dihydroxyacetone phosphate + NADH => Glycerol 3-phosphate + NAD; catalyst: Glycerol-3-phosphate dehydrogenase [NAD(+)], cytoplasmic (Gpd1)
2. Isododecanoyl-CoA + Glycerol 3-phosphate => Coenzyme A + LysoPA(i-12:0/0:0); catalyst: Glycerol-3-phosphate acyltransferase

Proteins:
Glycerol-3-phosphate dehydrogenase [NAD(+)], cytoplasmic (Gpd1, P13707); Glycerol-3-phosphate dehydrogenase [NAD(+)], cytoplasmic (Gpd1, Q5DTS5); 1-Acyl-sn-glycerol-3-phosphate acyltransferase epsilon (Agpat5, Q9D1E8); 1-acyl-sn-glycerol-3-phosphate acyltransferase epsilon (Agpat5, Q8CGN6); Phosphatidate cytidylyltransferase 2 (Cds2, Q99L43); Phosphatidate cytidylyltransferase 2 (Cds2, Q6NSU1); CDP-diacylglycerol--glycerol-3-phosphate 3-phosphatidyltransferase, mitochondrial (Pgs1, Q8BHF7); CDP-diacylglycerol--glycerol-3-phosphate 3-phosphatidyltransferase, mitochondrial (Pgs1, Q8R4R7); Phosphatidylglycerophosphatase and protein-tyrosine phosphatase 1 (Ptpmt1, Q66GT5); Phosphatidylglycerophosphatase and protein-tyrosine phosphatase 1 (Ptpmt1, Q9D622); Glycerol-3-phosphate acyltransferase; Cardiolipin synthase

Genes in the diagram:
Gpam, Crls1

Metabolites:
Coenzyme A; Cytidine monophosphate; Cytidine triphosphate; Dihydroxyacetone phosphate; Glycerol 3-phosphate; Hydrogen Ion; Isododecanoyl-CoA; LysoPA(i-12:0/0:0); NAD; NADH; PG(16:0/16:0); Phosphate; Pyrophosphate; Tridecanoyl-CoA; Water

Description:
Cardiolipin (CL) is an important component of the inner mitochondrial membrane where it constitutes about 20% of the total lipid composition. It is essential for the optimal function of numerous enzymes that are involved in mitochondrial energy metabolism (Wikipedia). Cardiolipin biosynthesis occurs mainly in the mitochondria, but there also exists an alternative synthesis route for CDP-diacylglycerol that takes place in the endoplasmic reticulum. This second route may supplement this pathway. All membrane-localized enzymes are coloured dark green in the image. First, dihydroxyacetone phosphate (or glycerone phosphate) from glycolysis is used by the cytosolic enzyme glycerol-3-phosphate dehydrogenase [NAD(+)] to synthesize sn-glycerol 3-phosphate. Second, the mitochondrial outer membrane enzyme glycerol-3-phosphate acyltransferase esterifies an acyl-group to the sn-1 position of sn-glycerol 3-phosphate to form 1-acyl-sn-glycerol 3-phosphate (lysophosphatidic acid or LPA). Third, the enzyme 1-acyl-sn-glycerol-3-phosphate acyltransferase converts LPA into phosphatidic acid (PA or 1,2-diacyl-sn-glycerol 3-phosphate) by esterifying an acyl-group to the sn-2 position of the glycerol backbone. PA is then transferred to the inner mitochondrial membrane to continue cardiolipin synthesis. Fourth, magnesium-dependent phosphatidate cytidylyltransferase catalyzes the conversion of PA into CDP-diacylglycerol. Fifth, CDP-diacylglycerol--glycerol-3-phosphate 3-phosphatidyltransferase synthesizes phosphatidylglycerophosphate (PGP). Sixth, phosphatidylglycerophosphatase and protein-tyrosine phosphatase dephosphorylates PGP to form phosphatidylglycerol (PG). Last, cardiolipin synthase catalyzes the synthesis of cardiolipin by transferring a phosphatidyl group from a second CDP-diacylglycerol to PG. It requires a divalent metal cation cofactor.

References:
PMID 3027100, PMID 3755721, PMID 3015943, PMID 1721057, PMID 16682971, PMID 16141072